One subsystem of unknown_taxon_SEED_model (freiburgermsu/CommScores), a genome-scale metabolic model of an organism or community that the file does not name: 6 reactions and 17 genes.
The model file names no subsystems; reactions are grouped by the subsystem or pathway that their identifiers have in BiGG, VMH, KEGG or MetaCyc, so a group may be only a fragment of its pathway.

1. gamma-L-Glutamyl-L-cysteine:glycine ligase (ADP-forming), EC 6.3.2.3
   ATP + Glycine + gamma-Glutamylcysteine -> ADP + Phosphate + GSH + H+  (cytosol)
   Genes: PAg2_S8_assembly.RAST.CDS.2346 or PAg2_S8_assembly.RAST.CDS.2346_mRNA

2. Glutathione:hydrogen-peroxide oxidoreductase, EC 1.11.1.9
   H2O2 + 2 GSH -> 2 H2O + Oxidized glutathione  (cytosol)
   Genes: PAg2_S8_assembly.RAST.CDS.4010 or PAg2_S8_assembly.RAST.CDS.607

3. glutathione:NADP+ oxidoreductase, EC 1.6.4.2, 1.8.1.7
   NADP + 2 GSH <-> NADPH + H+ + Oxidized glutathione  (cytosol)
   Genes: PAg2_S8_assembly.RAST.CDS.2622 or PAg2_S8_assembly.RAST.CDS.2622_mRNA

4. glutathione gamma glutamylaminopeptidase, EC 2.3.2.2, 3.4.19.13
   H2O + GSH <-> L-Glutamate + Cys-Gly  (cytosol)
   Genes: PAg2_S8_assembly.RAST.CDS.2689 or PAg2_S8_assembly.RAST.CDS.2947 or PAg2_S8_assembly.RAST.CDS.4383

5. L-Glutamate:L-cysteine gamma-ligase (ADP-forming), EC 6.3.2.2
   ATP + L-Glutamate + L-Cysteine -> ADP + Phosphate + H+ + gamma-Glutamylcysteine  (cytosol)
   Genes: PAg2_S8_assembly.RAST.CDS.4287 or PAg2_S8_assembly.RAST.CDS.4287_mRNA

6. L cysteinylglycine dipeptidase, EC 3.4.11.1, 3.4.11.2, 3.4.11.23
   H2O + Cys-Gly <-> Glycine + L-Cysteine  (cytosol)
   Genes: (PAg2_S8_assembly.RAST.CDS.2175 or PAg2_S8_assembly.RAST.CDS.2175_mRNA) or (PAg2_S8_assembly.RAST.CDS.3552 or PAg2_S8_assembly.RAST.CDS.3552_mRNA) or (PAg2_S8_assembly.RAST.CDS.4357 or PAg2_S8_assembly.RAST.CDS.4357_mRNA)

Subsystem: Glutathione metabolism